# De Novo Triacylglycerol Biosynthesis TG(8:0/17:0/17:0) (SMP0108509, PW109551)

Organism: Bos taurus
Category: Metabolic

## Steps
1. NADH + Dihydroxyacetone phosphate + Hydrogen Ion => NAD + Glycerol 3-phosphate; catalyst: Glycerol-3-phosphate dehydrogenase [NAD(+)], cytoplasmic (GPD1)
2. Octanoyl-CoA + Glycerol 3-phosphate => Coenzyme A + LPA(8:0/0:0); catalyst: Dihydroxyacetone phosphate acyltransferase (GNPAT)
3. Transport: LPA(8:0/0:0) [Mitochondrial Outer Membrane] => LPA(8:0/0:0) [Endoplasmic Reticulum Membrane]
4. LPA(8:0/0:0) + Heptadecanoyl-CoA => Coenzyme A + PA(8:0/17:0); catalyst: 1-acyl-sn-glycerol-3-phosphate acyltransferase alpha (AGPAT1)
5. Water + PA(8:0/17:0) => Phosphate + DG(8:0/17:0/0:0); catalyst: Lipin 1 (LPIN1)
6. Heptadecanoyl-CoA + DG(8:0/17:0/0:0) => Coenzyme A + TG(8:0/17:0/17:0); catalyst: Diacylglycerol O-acyltransferase 1 (DGAT1)

## Linked pathways
Glycolysis via Dihydroxyacetone phosphate

## Proteins
Glycerol-3-phosphate dehydrogenase [NAD(+)], cytoplasmic (GPD1, Q5EA88); Dihydroxyacetone phosphate acyltransferase (GNPAT, A4IF87); Lipin 1 (LPIN1, E1BPE8); Diacylglycerol O-acyltransferase 1 (DGAT1, Q8MK44); 1-acyl-sn-glycerol-3-phosphate acyltransferase alpha (AGPAT1, Q95JH2)

## Metabolites
Coenzyme A; DG(8:0/17:0/0:0); Dihydroxyacetone phosphate; Glycerol 3-phosphate; Heptadecanoyl-CoA; Hydrogen Ion; LPA(8:0/0:0); NAD; NADH; Octanoyl-CoA; PA(8:0/17:0); Phosphate; TG(8:0/17:0/17:0); Water

## Description
A triglyceride (TG, triacylglycerol, TAG, or triacylglyceride) is an ester derived from glycerol and three fatty acids. Triglycerides are the main constituents of body fat in humans and other animals, as well as vegetable fat. They are also present in the blood to enable the bidirectional transference of adipose fat and blood glucose from the liver, and are a major component of human skin oils (Wikipedia). De novo biosynthesis of triglycerides is also known as the phosphatidic acid pathway, and it is mainly associated with the liver and adipose tissue. All membrane-localized enzymes are coloured dark green in the image. First, dihydroxyacetone phosphate (or glycerone phosphate) from glycolysis is used by the cytosolic enzyme glycerol-3-phosphate dehydrogenase [NAD(+)] to synthesize sn-glycerol 3-phosphate. Second, the mitochondrial outer membrane enzyme glycerol-3-phosphate acyltransferase esterifies an acyl-group to the sn-1 position of sn-glycerol 3-phosphate to form 1-acyl-sn-glycerol 3-phosphate (lysophosphatidic acid or LPA). The next three steps are localized to the endoplasmic reticulum membrane. The enzyme 1-acyl-sn-glycerol-3-phosphate acyltransferase converts LPA into phosphatidic acid (1,2-diacyl-sn-glycerol 3-phosphate) by esterifying an acyl-group to the sn-2 position of the glycerol backbone. Next, magnesium-dependent phosphatidate phosphatase catalyzes the conversion of phosphatidic acid into diacylglycerol. Last, the enzyme diacylglycerol O-acyltransferase synthesizes triacylglycerol from diacylglycerol and a fatty acyl-CoA.